Ribosome - Yersinia enterocolitica 2516-87
KEGG pathway yet03010
Organism: Yersinia enterocolitica 2516-87 (Prokaryotes > Bacteria > Enterobacteria > Yersinia)
The steps and any description are KEGG's general ones. This genome's genes are matched to them by orthology.
Class: Genetic Information Processing > Translation

## Genes
rpsA (CH48_113): ribosomal protein S1 [K02945]
rpsB (CH48_734): ribosomal protein S2 [K02967]
rpsC (CH48_1359): ribosomal protein S3 [K02982]
rpsD (CH48_1341): ribosomal protein S4 [K02986]
rpsE (CH48_1348): ribosomal protein S5 [K02988]
rpsF (CH48_1204): ribosomal protein S6 [K02990]
rpsG (CH48_1372): ribosomal protein S7 [K02992]
rpsH (CH48_1351): 30S ribosomal protein S8 [K02994]
rpsI (CH48_2174): 30S ribosomal protein S9 [K02996]
rpsJ (CH48_1366): ribosomal protein S10 [K02946]
rpsK (CH48_1342): 30S ribosomal protein S11 [K02948]
rpsL (CH48_1373): ribosomal protein S12 [K02950]
rpsM (CH48_1343): 30S ribosomal protein S13 [K02952]
CH48_1352: ribosomal S14p/S29e family protein [K02954]
rpsO (CH48_1151): ribosomal protein S15 [K02956]
rpsP (CH48_2554): ribosomal protein S16 [K02959]
rpsQ (CH48_1356): 30S ribosomal protein S17 [K02961]
rpsR (CH48_1203): ribosomal protein S18 [K02963]
rpsS (CH48_1361): ribosomal protein S19 [K02965]
rpsT (CH48_989): ribosomal protein S20 [K02968]
rpsU (CH48_2238): ribosomal protein S21 [K02970]
rplA (CH48_1991): ribosomal protein L1 [K02863]
rplB (CH48_1362): ribosomal protein L2 [K02886]
rplC (CH48_1365): 50S ribosomal protein L3 [K02906]
rplD (CH48_1364): 50S ribosomal protein L4 [K02926]
rplE (CH48_1353): 50S ribosomal protein L5 [K02931]
rplF (CH48_1350): ribosomal protein L6 [K02933]
rplL (CH48_1993): ribosomal protein L7/L12 [K02935]
rplI (CH48_1202): ribosomal protein L9 [K02939]
rplJ (CH48_1992): 50S ribosomal protein L10 [K02864]
rplK (CH48_1990): ribosomal protein L11 [K02867]
rplM (CH48_2173): ribosomal protein L13 [K02871]
rplN (CH48_1355): ribosomal protein L14 [K02874]
rplO (CH48_1346): ribosomal protein L15 [K02876]
rplP (CH48_1358): ribosomal protein L16 [K02878]
rplQ (CH48_1339): ribosomal protein L17 [K02879]
rplR (CH48_1349): ribosomal protein L18 [K02881]
rplS (CH48_2557): ribosomal protein L19 [K02884]
rplT (CH48_3620): ribosomal protein L20 [K02887]
rplU (CH48_1172): ribosomal protein L21 [K02888]
rplV (CH48_1360): ribosomal protein L22 [K02890]
rplW (CH48_1363): 50S ribosomal protein L23 [K02892]
rplX (CH48_1354): ribosomal protein L24 [K02895]
rplY (CH48_226): 50S ribosomal protein L25 [K02897]
rpmA (CH48_1171): ribosomal protein L27 [K02899]
rpmB (CH48_1745): ribosomal protein L28 [K02902]
rpmC (CH48_1357): ribosomal protein L29 [K02904]
rpmD (CH48_1347): ribosomal protein L30 [K02907]
rpmE (CH48_1793): ribosomal protein L31 [K02909]
rpmE (CH48_2729): ribosomal protein L31 [K02909]
rpmF (CH48_8): ribosomal protein L32 [K02911]
rpmG (CH48_1746): ribosomal protein L33 [K02913]
rpmH (CH48_1636): ribosomal protein L34 [K02914]
rpmI (CH48_3619): ribosomal protein L35 [K02916]
rpmJ (CH48_2728): ribosomal protein L36 [K02919]
rpmJ (CH48_1344): ribosomal protein L36 [K02919]
CH48_1320: 16S ribosomal RNA [K01977]
CH48_2573: 16S ribosomal RNA [K01977]
CH48_1692: 16S ribosomal RNA [K01977]
CH48_1821: 16S ribosomal RNA [K01977]
CH48_1973: 16S ribosomal RNA [K01977]
CH48_2014: 16S ribosomal RNA [K01977]
CH48_700: 16S ribosomal RNA [K01977]
CH48_2017: 23S ribosomal RNA [K01980]
CH48_1694: 23S ribosomal RNA [K01980]
CH48_698: 23S ribosomal RNA [K01980]
CH48_1824: 23S ribosomal RNA [K01980]
CH48_1317: 23S ribosomal RNA [K01980]
CH48_2575: 23S ribosomal RNA [K01980]
CH48_1975: 23S ribosomal RNA [K01980]
CH48_1695: 5S ribosomal RNA [K01985]
CH48_1976: 5S ribosomal RNA [K01985]
CH48_2576: 5S ribosomal RNA [K01985]
CH48_1825: 5S ribosomal RNA [K01985]
CH48_2018: 5S ribosomal RNA [K01985]
CH48_1316: 5S ribosomal RNA [K01985]
CH48_697: 5S ribosomal RNA [K01985]
CH48_1314: 5S ribosomal RNA [K01985]
